iDT1294 (zoey-rw/soil_microbe_GEMs), a genome-scale metabolic model of an organism or community that the file does not name: subsystems with one or two reactions

Photorespiration/Glyoxylate Degredation
- H2O + NAD+ + Glycine <-> NADH + H+ + Glyoxylate + Ammonium in the unknown. Gylcine dehydrogenase (deamidating), encoded by RPE_RS08020 and RPE_RS08025 and RPE_RS08030.
- L-Alanine + Glyoxylate <-> Pyruvate + Glycine in the unknown. Alanine glyoxylate aminotransferase  irreversible (EC 2.6.1.44), encoded by RPE_RS04520.

Cofactor biosynthesis: Nicotinate and Nicotinamide metabolism
- H2O + Deamino-NAD+ + L-Glutamine + ATP -> H+ + AMP + L-Glutamate + Diphosphate + NAD+ in the unknown. Nicotinate-mononucleotide adenylyltransferase (EC 6.3.5.1), encoded by RPE_RS09985.

Inositol phosphate metabolism
- H2O + 1D-myo-Inositol 3-phosphate -> Phosphate + Myo-Inositol in the unknown. 1D-myo-Inositol 3-phosphate phosphohydrolase (EC 3.1.3.25), encoded by RPE_RS04425 or RPE_RS23575.
- D-Glucose 6-phosphate -> 1D-myo-Inositol 1-phosphate in the unknown. Myo Inositol 1 phosphate synthase (EC 5.5.1.4), encoded by RPE_RS10750 or RPE_RS24890.

Phosphate and Sulfur Metabolism
- Sulfate + H+ + ATP -> Adenosine 5'-phosphosulfate + Diphosphate in the unknown. Sulfate adenylyltransferase (EC 2.7.7.4), encoded by (RPE_RS01670 and RPE_RS01675) or (RPE_RS08855 and RPE_RS08860).

Cofactor biosynthesis: Pantothenate and CoA biosynthesis
- D-4'-Phosphopantothenate + L-Cysteine + ATP -> N-((R)-4-Phosphopantothenoyl)-L-cysteine + H+ + AMP + Diphosphate in the unknown. 4'-Phosphopantothenate:L-cysteine ligase (EC 6.3.2, 6.3.2.5), encoded by RPE_RS02345.

Metabolism of other amino acids: Glutathione metabolism
- H2O + Reduced glutathione -> Cys Gly + L-Glutamate in the unknown. Glutathione hydralase (periplasmic) (EC 3.4.19, 3.4.19.13), encoded by RPE_RS06890.
- Reduced glutathione -> Cys Gly + 5-Oxoproline in the unknown. Glutathione-specific gamma-glutamylcyclotransferase, encoded by RPE_RS24110.

Transport: Outer Membrane
- Bicarbonate (hco3_e_u) <-> Bicarbonate (hco3_p_u) in the unknown. Bicarbonate transport via diffusion (extracellular to periplasm), no gene assigned.
- Potassium (k_c_u) <-> Potassium (k_u_u) in the unknown. Potassium transport (thylakoid), no gene assigned.

Cofactor biosynthesis: Biotin biosynthesis
- L-Cysteine + S-Adenosyl-L-methionine + Dethiobiotin -> L-Alanine + H+ + 5'-Deoxyadenosine + L-Methionine + Biotin in the unknown. Biotin synthase, encoded by RPE_RS11070 or RPE_RS09190.

Cofactor biosynthesis: Lipoate biosynthesis
- 2 L-Cysteine + 2 S-Adenosyl-L-methionine + 2 Reduced ferredoxin + Octanoate (protein bound) -> 2 L-Alanine + 2 Oxidized ferredoxin + 2 5'-Deoxyadenosine + 2 L-Methionine + Lipoate (protein bound) in the unknown. Lipoate synthase, encoded by RPE_RS17150 and RPE_RS14910.

PHB byosynthesis
- H+ + NADPH + Acetoacetyl-CoA -> NADP+ + (R)-3-Hydroxybutyryl-CoA in the unknown. Acetoacetyl CoA reductase (EC 1.1.1.36), encoded by RPE_RS00840.
- (R)-3-Hydroxybutyryl-CoA + Growing PHB granule -> CoA + PHB granule in the unknown. PHB synthetasa, encoded by RPE_RS00870 or RPE_RS08710 or RPE_RS14775.

Thiamine metabolism
- 2 H+ + 5-amino-1-(5-phospho-D-ribosyl)imidazole -> Glycolaldehyde + Phosphate + 4-Amino-5-hydroxymethyl-2-methylpyrimidine in the unknown. 4 amino 5 hydroxymethyl 2 methylpyrimidine synthetase, encoded by RPE_RS10280.

Biotin metabolism
- L-Alanine + H+ + Pimeloyl-CoA <-> CoA + CO2 + 8-Amino-7-oxononanoate in the unknown. 8-amino-7-oxononanoate synthase (EC 2.3.1.47), encoded by RPE_RS17040.
- S-Adenosyl-L-methionine + Dethiobiotin + Sulfur -> H+ + 5'-Deoxyadenosine + L-Methionine + Biotin in the unknown. Biotin synthase (EC 2.8.1.6), encoded by RPE_RS11070.

Pyrimidine metabolism
- O2 + (S)-Dihydroorotate <-> Orotate + Hydrogen peroxide in the unknown. Dihydoorotic acid dehydrogenase  irreversible (EC 1.3.99.11), encoded by RPE_RS03525.

Fructose and mannose metabolism
- D-Fructose 1-phosphate <-> D-Glyceraldehyde + Dihydroxyacetone phosphate in the unknown. D Fructose 1 phosphate D glyceraldehyde 3 phosphate lyase (EC 4.1.2.13), encoded by RPE_RS23590.

Glycerolipid metabolism
- Glycerol 3-phosphate + FAD -> Dihydroxyacetone phosphate + FADH2 in the unknown. Glycerol-3-phosphate dehydrogenase (FAD) (EC 1.1.5.3, 1.1.99.5), encoded by RPE_RS06940.
- NADH + H+ + Dihydroxyacetone phosphate <-> Glycerol 3-phosphate + NAD+ in the unknown. Glycerol 3 phosphate dehydrogenase  NAD (EC 1.1.1.8, 1.1.1.94), encoded by RPE_RS00330.

Hydrogen production
- H+ + NADPH <-> Hydrogen + NADP+ in the unknown. Bidirectional [NiFe] Hydrogenase (EC 1.12.1.3, 1.12.1.5), encoded by RPE_RS08615 or RPE_RS12665 or (RPE_RS23230 and RPE_RS08620) or RPE_RS12675 or RPE_RS19300 or (RPE_RS23225 and RPE_RS08625) or RPE_RS12680 or RPE_RS19285.

Histidine metabolism
- H2O + NAD+ + Imidazole-4-acetaldehyde -> NADH + 2 H+ + Imidazole-4-acetate in the unknown. Imidazole acetaldeyde dehydrogenase (EC 1.2.1.3), encoded by RPE_RS11340.

Pyruvate metabolism
- NAD+ + Reduced glutathione + D-Lactaldehyde <-> NADH + H+ + (R)-S-Lactoylglutathione in the unknown. D-Lactaldehyde NAD+ oxidoreductase (glutathione-formylating), encoded by RPE_RS02895 or RPE_RS23320.
- CoA + Pyruvate + 2 Oxidized ferredoxin -> CO2 + H+ + Acetyl-CoA + 2 Reduced ferredoxin in the unknown. Pyruvate-ferredoxin oxidoreductase (EC 1.2.7.1, 1.2.7.11), encoded by RPE_RS03820.

Folate biosynthesis
- 5,10-Methylenetetrahydrofolate + NAD+ -> NADH + 5,10-Methenyltetrahydrofolate in the unknown. Methylenetetrahydrofolate dehydrogenase  NAD (EC 1.5.1.15), encoded by RPE_RS00225.
- 5,6,7,8-Tetrahydrofolate + L-Glutamate + ATP <-> Phosphate + ADP + H+ + Tetrahydrofolyl Glu 2 in the unknown. TetrahydrofolateL glutamate gamma ligase  ADP forming (EC 6.3.2.17), encoded by RPE_RS00560 or RPE_RS02295.

Ubiquinone and other pterpenoids biosynthesis
- O-Succinylbenzoyl-CoA -> CoA + 1,4-Dihydroxy-2-naphthoate in the unknown. Naphthoate synthase (EC 4.1.3.36), encoded by RPE_RS03050 or RPE_RS03055 or RPE_RS04925 or RPE_RS05390 or RPE_RS09175 or RPE_RS11315 or RPE_RS11535 or RPE_RS20540.

Pantothenate and CoA biosynthesis
- D-4'-Phosphopantothenate + CTP + L-Cysteine -> Phosphate + N-((R)-4-Phosphopantothenoyl)-L-cysteine + H+ + CDP in the unknown. Phosphopantothenate-cysteine ligase (EC 6.3.2.5), encoded by RPE_RS02345.

Vitamin B6 metabolism
- O2 + Pyridoxine <-> Hydrogen peroxide + Pyridoxal in the unknown. Pyridoxine oxidase (EC 1.1.3.12, 1.4.3.5), encoded by RPE_RS22950.
- 0.5 O2 + 2 H2O + Ammonium + Pyridoxal <-> 2 Hydrogen peroxide + Pyridoxamine in the unknown. Pyridoxal oxidase (EC 1.4.3.5), encoded by RPE_RS22950.

Carbon fixation
- O2 + D-Ribulose 1,5-bisphosphate -> 2-Phosphoglycolate + 2 H+ + 3-Phospho-D-glycerate in the unknown. Ribulose-bisphosphate carboxylase (EC 1.13.11, 4.1.1.39), encoded by RPE_RS13470 or (RPE_RS06860 and RPE_RS06855).
- CO2 + H2O + D-Ribulose 1,5-bisphosphate -> 2 H+ + 2 3-Phospho-D-glycerate in the unknown. Ribulose-bisphosphate carboxylase (EC 4.1.1.39), encoded by RPE_RS06845 or (RPE_RS13465 and RPE_RS06855).

Glyoxylate and dicarboxylate metabolism
- Glyoxylate + L-Serine <-> Glycine + Hydroxypyruvate in the unknown. Serine-glyoxilate aminotransferase (EC 2.6.1.45), encoded by RPE_RS04520.

4 hydroxyphenylacetate catabolism
- 4-Hydroxy-2-ketopimelate -> Pyruvate + Succinic semialdehyde in the unknown. 4h2kpi Lyase (EC 4.1.2.52), encoded by RPE_RS09075.

Ubiquinone and Other Terpenoids Biosynthesis
- 1,4-Dihydroxy-2-naphthoate + All-trans-Octaprenyl diphosphate -> CO2 + H+ + Diphosphate + 2-Demethylmenaquinone 8 in the unknown. 1,4-dihydroxy-2-naphthoate octaprenyltransferase, encoded by RPE_RS04405.
- H+ + S-Adenosyl-L-methionine + 2-Demethylmenaquinone 8 -> S-Adenosyl-L-homocysteine + Menaquinol 8 in the unknown. S-adenosylmethione:2-demthylmenaquinone methyltransferase (menaquinone 8), encoded by RPE_RS15240.

Alternate Carbon metabolism
- 2,4-Dihydroxyhept-2-enedioate -> Pyruvate + Succinic semialdehyde in the unknown. 2,4-dihydroxyhept-2-ene-1,7-dioic acid aldolase (EC 4.1.2, 4.1.2.52), encoded by RPE_RS09075.

Pentose phosphate pathway
- ATP + Deoxyribose -> ADP + H+ + 2-Deoxy-D-ribose 5-phosphate in the unknown. Deoxyribokinase (EC 2.7.1.15), encoded by RPE_RS24065.

Glycerolipid Metabolism
- Glycerol 3-phosphate + NAD+ <-> NADH + H+ + Dihydroxyacetone phosphate in the unknown. Glycerol-3-phosphate dehydrogenase (NAD) (EC 1.1.1.8, 1.1.1.94), encoded by RPE_RS00330 or RPE_RS20415.
- Glycerol 3-phosphate + H+ + CTP -> Diphosphate + CDPglycerol in the unknown. Glycerol-3-phosphate cytidylyltransferase (EC 2.7.7.39), no gene assigned.

Starch and sucrose metabolism
- H2O + Maltose -> 2 D-Glucose in the unknown. Alpha glucosidase (EC 3.2.1.20), encoded by RPE_RS24310.

ROS Detoxification
- Hydrogen peroxide + Methanol -> 2 H2O + Formaldehyde in the unknown. Peroxidase (multiple substrates) (EC 1.11.1.21, 1.11.1.6, 1.11.1.7), encoded by RPE_RS01275.
- 2 H+ + Hydrogen peroxide + 2 Ferrocytochrome c-553 <-> 2 H2O + 2 Ferricytochrome c-553 in the unknown. CCP (EC 1.11.1.5), no gene assigned.

Nitrogen metabolism
- H2O + Formamide -> Formate + Ammonium in the unknown. FORAMD (EC 3.5.1.49), encoded by RPE_RS22965.

Anaplerotic Pathway
- 2 Pyruvate + Menaquinol 8 + Dihydrolipoyl carrier protein LarG <-> 2 D-Lactate + Menaquinone 8 + Lipoyl carrier protein LarG in the unknown. Lactate dehydrogenase, encoded by RPE_RS10735.

Amino acid metabolism: Cysteine and Methionine metabolism
- 2 Reduced glutathione + S-Sulfo-L-cysteine <-> H+ + Sulfite + Oxidized glutathione + L-Cysteine in the unknown. SCYSSL, no gene assigned.

Peptidoglycan Biosynthesis
- H2O + N-Acetyl-D-muramoyl-L-alanine -> L-Alanine + N-Acetyl-D-muramoate in the unknown. N-acetylmuramoyl-L-alanine amidase (EC 3.5.1.28), no gene assigned.

Cell Wall Metabolism
- H2O + chitob_c <-> 2 N-Acetyl-D-glucosamine in the unknown. Hexosaminidase (EC 3.2.1.52), encoded by RPE_RS13510.